A KEGG organism pathway
Organism: Mixta calida (Prokaryotes > Bacteria > Enterobacteria > Mixta)
The steps and any description are KEGG's general ones. This genome's genes are matched to them by orthology.

Reaction sequence 1:
1) Nitrate => Nitrite. Nitrite + Acceptor + H2O <=> Nitrate + Reduced acceptor (R00798, EC 1.7.99.-). Catalysed by nitrate reductase / nitrite oxidoreductase, alpha subunit: C2E16_15325; nitrate reductase / nitrite oxidoreductase, beta subunit: narH (C2E16_10410), narH (C2E16_15320); assimilatory nitrate reductase catalytic subunit: C2E16_09575; nitrate reductase gamma subunit: narI (C2E16_10400), narI (C2E16_15310). Alternatively: Nitrate + Hydroquinone <=> Nitrite + Quinone + H2O (R09497, EC 1.7.5.1). Catalysed by nitrate reductase / nitrite oxidoreductase, alpha subunit: C2E16_15325; nitrate reductase / nitrite oxidoreductase, beta subunit: narH; nitrate reductase gamma subunit: narI.
2) Nitrite => Ammonia. Ammonia + 3 NAD+ + 2 H2O <=> Nitrite + 3 NADH + 3 H+ (R00787, EC 1.7.1.15, 1.7.1.4). Catalysed by nitrite reductase [NAD(P)H]: nirD (C2E16_09570); nitrite reductase (NADH) large subunit: C2E16_01935; nitrite reductase (NADH) small subunit: nirD (C2E16_01930).

The pathway described above: Nitrogen cycle - Mixta calida
KEGG pathway pcd01310
Class: Pathway map

This map is essentially the same as map00910 Nitrogen metabolism, but an emphasis here is how chemical compounds are transformed as a biogeochemical cycle and how different microorganisms are involved in specific transformation processes represented by KEGG module M numbers. They include: nitrogen fixation of converting atmospheric nitrogen to ammonia by diazotrophs, such as Rhizobium and Klebsiella, nitrification or oxidation of ammonia to nitrite and nitrate by denitrifying bacteria, such as Nitrosospira, denitrification or reduction of nitrate ultimately to molecular nitrogen by denitrifying bacteria, such as Pseudomonas, dissimilatory nitrate reduction from nitrate to ammonia by many bacteria including Enterobacteria, and annamox or anaerobic ammonium oxidation for conversion of nitrite and ammonium ion directly to molecular nitrogen by certain Planctomycetota. In the nitrogen cycle, eukaryotes are involved only in the energy-consuming assimilatory nitrate reduction. More details of organism groups responsible for each transformation step can be viewed from Taxonomy mapping.

Modules complete in this genome:
Assimilatory nitrate reduction, nitrate => ammonia (M00531)
Dissimilatory nitrate reduction, nitrate => ammonia (M00530)
